One subsystem of Path2Models BMID000000140614, a genome-scale metabolic model of Lactobacillus brevis (strain ATCC 367 / JCM 1170): 1 reaction and 2 genes.
The model assigns no subsystems; reactions are grouped by the KEGG pathway of their KEGG reaction, so a group may be only a fragment of its pathway. Arrows are two-way because the pipeline did not curate directions.

1. L-ribulose-5-phosphate 4-epimerase, EC 5.1.3.4
   D-xylulose 5-phosphate(2-) ⇌ L-ribulose 5-phosphate(2-)  (intracellular)
   Genes: LVIS_1741 or MetaCyc_GJ8S_1741_MONOMER

Genes: LVIS_1741, MetaCyc_GJ8S_1741_MONOMER

Subsystem: Ascorbate and aldarate metabolism